One subsystem of Lactobacillus kunkeei strain FF30-6 (Tjmoutinho/Lactobacillus), a genome-scale metabolic model of Apilactobacillus kunkeei: 8 reactions and 7 genes.
The model file names no subsystems; reactions are grouped by the subsystem or pathway that their identifiers have in BiGG, VMH, KEGG or MetaCyc, so a group may be only a fragment of its pathway.

- H2O + Nicotinamide → NH3 + Niacin in the cytosol. Nicotinamide amidohydrolase (EC 3.5.1.19, 3.5.1.4), encoded by 148814_._25_._peg_._396.
- PPi + Nicotinate ribonucleotide ⇌ PRPP + Niacin in the cytosol. Nicotinate D-ribonucleotide:diphosphate phosphoribosyltransferase (EC 2.4.2.11), encoded by 148814_._25_._peg_._795.
- H+ + PRPP + Quinolinate → CO2 + PPi + Nicotinate ribonucleotide in the cytosol. Nicotinate-nucleotide:pyrophosphate phosphoribosyltransferase (carboxylating) (EC 2.4.2.19), encoded by 148814_._25_._peg_._1009.
- ATP + Nicotinate ribonucleotide ⇌ PPi + Deamido-NAD in the cytosol. ATP:nicotinamide-nucleotide adenylyltransferase (EC 2.7.7.1, 2.7.7.18), encoded by 148814_._25_._peg_._1303 or 148814_._25_._peg_._1303.
- ATP + NH3 + Deamido-NAD → NAD + PPi + AMP + 2 H+ in the cytosol. deamido-NAD+:ammonia ligase (AMP-forming) (EC 6.3.1.5, 6.3.5.1), encoded by 148814_._25_._peg_._796.
- ATP + N-Ribosylnicotinamide ⇌ ADP + H+ + Nicotinamide ribonucleotide in the cytosol. ATP:N-ribosylnicotinamide 5'-phosphotransferase (EC 2.7.1.22), encoded by 148814_._25_._peg_._91.
- ATP + Nicotinamide ribonucleotide ⇌ NAD + PPi in the cytosol. ATP:nicotinamide-nucleotide adenylyltransferase (EC 2.7.7.1, 2.7.7.18), encoded by 148814_._25_._peg_._1303.
- ATP + NAD ⇌ NADP + ADP + H+ in the cytosol. ATP:NAD+ 2'-phosphotransferase (EC 2.7.1.23), encoded by 148814_._25_._peg_._258.

Genes: 148814_._25_._peg_._1009, 148814_._25_._peg_._396, 148814_._25_._peg_._1303, 148814_._25_._peg_._795, 148814_._25_._peg_._91, 148814_._25_._peg_._258, 148814_._25_._peg_._796

Subsystem: Nicotinate and nicotinamide metabolism